Transport, extracellular in Streptococcus agalactiae CCUG 29376 (part 3 of 3)
Subsystem of AGORA2 Streptococcus agalactiae CCUG 29376, a genome-scale metabolic model of Streptococcus agalactiae CCUG 29376, version 2.01. It holds 464 reactions and 132 genes.

305. Sodium Proton Antiporter (H:Na Is 1:1) (NAt3_1)
   H+ [extracellular space] + Sodium [cytosol] ⇌ H+ [cytosol] + Sodium [extracellular space]
   Genes: (SAG0055_RS119045 or SAG0055_RS112995) or ((SAG0055_RS112995 or SAG0055_RS119045) and unknown gene)

306. Transport of Ammonium ion (NH4tb), EC 3.2.1.18
   Ammonium [extracellular space] ⇌ Ammonium [cytosol]

307. Glucuronate transport in via proton symport Nisoldipine (M5) Glucuronide (NSLDP_M5_GLCt2)
   H+ [extracellular space] + Nisoldipine (M5) Glucuronide [extracellular space] → H+ [cytosol] + Nisoldipine (M5) Glucuronide [cytosol]

308. beta-glucuronidase reaction product export Nisoldipine (M5) (NSLDP_M5te)
   Nisoldipine (M5) [cytosol] → Nisoldipine (M5) [extracellular space]

309. Glucuronate transport in via proton symport Norverapamil Glucuronide (NVERP_GLCt2)
   H+ [extracellular space] + Norverapamil Glucuronide [extracellular space] → H+ [cytosol] + Norverapamil Glucuronide [cytosol]

310. beta-glucuronidase reaction product export Norverapamil (NVERPte)
   Norverapamil [cytosol] → Norverapamil [extracellular space]

311. Glucuronate transport in via proton symport N-Hydroxylated Phenacetin Glucuronide (N_OH_PHTN_GLCt2)
   N-Hydroxylated Phenacetin Glucuronide [extracellular space] + H+ [extracellular space] → N-Hydroxylated Phenacetin Glucuronide [cytosol] + H+ [cytosol]

312. beta-glucuronidase reaction product export N-Hydroxylated Phenacetin (N_OH_PHTNte)
   N-Hydroxylated Phenacetin [cytosol] → N-Hydroxylated Phenacetin [extracellular space]

313. O2 transport in via diffusion (O2t5i)
   O2 [extracellular space] → O2 [cytosol]

314. Glucuronate transport in via proton symport O-Desmethylepigalantamine Glucuronide (ODSM_EGLTMN_GLCt2)
   H+ [extracellular space] + O-Desmethylepigalantamine Glucuronide [extracellular space] → H+ [cytosol] + O-Desmethylepigalantamine Glucuronide [cytosol]

315. beta-glucuronidase reaction product export O-Desmethylepigalantamine (ODSM_EGLTMNte)
   O-Desmethylepigalantamine [cytosol] → O-Desmethylepigalantamine [extracellular space]

316. Glucuronate transport in via proton symport O-Desmethylgalantamine Glucuronide (ODSM_GLTMN_GLCt2)
   H+ [extracellular space] + O-Desmethylgalantamine Glucuronide [extracellular space] → H+ [cytosol] + O-Desmethylgalantamine Glucuronide [cytosol]

317. beta-glucuronidase reaction product export O-Desmethylgalantamine (ODSM_GLTMNte)
   O-Desmethylgalantamine [cytosol] → O-Desmethylgalantamine [extracellular space]

318. Glucuronate transport in via proton symport Etravarine Monohydroxylated Glucuronide (M7) (OH_ETR_GLCt2)
   H+ [extracellular space] + Etravarine Monohydroxylated Glucuronide (M7) [extracellular space] → H+ [cytosol] + Etravarine Monohydroxylated Glucuronide (M7) [cytosol]

319. beta-glucuronidase reaction product export Etravarine Monohydroxylated (M1  M2  M3) (OH_ETRte)
   Etravarine Monohydroxylated (M1, M2, M3) [cytosol] → Etravarine Monohydroxylated (M1, M2, M3) [extracellular space]

320. Glucuronate transport in via proton symport Phenobarbital O-Glucuronide (OH_PBL_GLCt2)
   H+ [extracellular space] + Phenobarbital O-Glucuronide [extracellular space] → H+ [cytosol] + Phenobarbital O-Glucuronide [cytosol]

321. beta-glucuronidase reaction product export P-Hydroxyphenobarbital (OH_PBLte)
   P-Hydroxyphenobarbital [cytosol] → P-Hydroxyphenobarbital [extracellular space]

322. L-phenylalanine reversible transport via proton symport (PHEt2r)
   H+ [extracellular space] + L-phenylalanine [extracellular space] ⇌ H+ [cytosol] + L-phenylalanine [cytosol]

323. Glucuronate transport in via proton symport 3-(3-Hydroxyphenyl)Propionate Glucuronide (PHPPA_GLCt2)
   H+ [extracellular space] + 3-(3-Hydroxyphenyl)Propionate Glucuronide [extracellular space] → H+ [cytosol] + 3-(3-Hydroxyphenyl)Propionate Glucuronide [cytosol]

324. beta-glucuronidase reaction product export 3-(3-hydroxyphenyl)propionate (PHPPAte)
   p-hydroxyphenylpropionic acid [cytosol] → p-hydroxyphenylpropionic acid [extracellular space]

325. Glucuronate transport in via proton symport Phenacetin Glucuronide (PHTN_GLCt2)
   H+ [extracellular space] + Phenacetin Glucuronide [extracellular space] → H+ [cytosol] + Phenacetin Glucuronide [cytosol]

326. phosphate transport via ABC system (PIabc), EC 3.6.3.27
   ATP [cytosol] + H2O [cytosol] + phosphate [extracellular space] → ADP [cytosol] + H+ [cytosol] + 2 phosphate [cytosol]
   Genes: (SAG0055_RS117900 or SAG0055_RS112655) and (SAG0055_RS117895 or SAG0055_RS112660) and (SAG0055_RS117880 or SAG0055_RS112670 or SAG0055_RS117885) and (SAG0055_RS112665 or SAG0055_RS117890)

327. Pantothenate transport via ECF transporter (PNTOabc)
   ATP [cytosol] + H2O [cytosol] + (R)-Pantothenate [extracellular space] → ADP [cytosol] + H+ [cytosol] + phosphate [cytosol] + (R)-Pantothenate [cytosol]

328. Glucuronate transport in via proton symport Probenecid Acyl Beta-D-Glucuronide (PROB_GLCt2)
   H+ [extracellular space] + Probenecid Acyl Beta-D-Glucuronide [extracellular space] → H+ [cytosol] + Probenecid Acyl Beta-D-Glucuronide [cytosol]

329. beta-glucuronidase reaction product export Probenecid (PROBte)
   Probenecid [cytosol] → Probenecid [extracellular space]

330. Glucuronate transport in via proton symport Prontosil Glucuronide (PRONT_GLCt2)
   H+ [extracellular space] + Prontosil Glucuronide [extracellular space] → H+ [cytosol] + Prontosil Glucuronide [cytosol]

331. beta-glucuronidase reaction product export Prontosil (PRONTte)
   Prontosil [cytosol] → Prontosil [extracellular space]

332. Glucuronate transport in via proton symport Propranolol Glucuronide (PROPL_GLCt2)
   H+ [extracellular space] + Propranolol Glucuronide [extracellular space] → H+ [cytosol] + Propranolol Glucuronide [cytosol]

333. beta-glucuronidase reaction product export Propranolol (PROPLte)
   Propranolol [cytosol] → Propranolol [extracellular space]

334. L-proline transport via ABC system (PROabc)
   ATP [cytosol] + H2O [cytosol] + L-proline [extracellular space] → ADP [cytosol] + H+ [cytosol] + phosphate [cytosol] + L-proline [cytosol]
   Genes: SAG0055_RS120355 or SAG0055_RS0111300

335. Glucuronate transport in via proton symport Paroxetine Mii Glucuronide (PRX_MII_GLCt2)
   H+ [extracellular space] + Paroxetine Mii Glucuronide [extracellular space] → H+ [cytosol] + Paroxetine Mii Glucuronide [cytosol]

336. beta-glucuronidase reaction product export Paroxetine Mii (PRX_MIIte)
   Paroxetine Mii [cytosol] → Paroxetine Mii [extracellular space]

337. Glucuronate transport in via proton symport Paroxetine Mi Glucuronide (PRX_MI_GLCt2)
   H+ [extracellular space] + Paroxetine Mi Glucuronide [extracellular space] → H+ [cytosol] + Paroxetine Mi Glucuronide [cytosol]

338. beta-glucuronidase reaction product export Paroxetine Mi (PRX_MIte)
   Paroxetine Mi [cytosol] → Paroxetine Mi [extracellular space]

339. Putrescine-ABC transport (PTRCabc), EC 3.6.3.31
   ATP [cytosol] + H2O [cytosol] + Putrescine [extracellular space] → ADP [cytosol] + H+ [cytosol] + phosphate [cytosol] + Putrescine [cytosol]
   Genes: unknown gene and SAG0055_RS118450 and SAG0055_RS118460 and SAG0055_RS118455 and unknown genes and SAG0055_RS118445

340. Glucuronate transport in via proton symport pitavastatin-glucuronide (PTVSTGLUCt2)
   H+ [extracellular space] + pitavastatin-glucuronide [extracellular space] → H+ [cytosol] + pitavastatin-glucuronide [cytosol]

341. beta-glucuronidase reaction product export pitavastatin (PTVSTte)
   pitavastatin [cytosol] → pitavastatin [extracellular space]

342. Glucuronate transport in via proton symport pravastatin glucuronide (PVSGLUCt2)
   H+ [extracellular space] + pravastatin glucuronide [extracellular space] → H+ [cytosol] + pravastatin glucuronide [cytosol]

343. beta-glucuronidase reaction product export pravastatin (PVSte)
   pravastatin [cytosol] → pravastatin [extracellular space]

344. Ubiquinone-8 uptake via ABC transporter (Q8abc)
   ATP [cytosol] + H2O [cytosol] + Ubiquinone-8 [extracellular space] → ADP [cytosol] + H+ [cytosol] + phosphate [cytosol] + Ubiquinone-8 [cytosol]

345. Glucuronate transport in via proton symport Lactam N-Glucuronide Of R406 (R406_GLCt2)
   H+ [extracellular space] + Lactam N-Glucuronide Of R406 [extracellular space] → H+ [cytosol] + Lactam N-Glucuronide Of R406 [cytosol]

346. beta-glucuronidase reaction product export R406 (R406te)
   R406 [cytosol] → R406 [extracellular space]

347. Glucuronate transport in via proton symport Glucuronide R529 (R529_GLCt2)
   H+ [extracellular space] + Glucuronide R529 [extracellular space] → H+ [cytosol] + Glucuronide R529 [cytosol]

348. beta-glucuronidase reaction product export R529 (R529te)
   R529 [cytosol] → R529 [extracellular space]

349. beta-glucuronidase reaction product export regorafenib (REGFNBte)
   Regorafenib [cytosol] → Regorafenib [extracellular space]

350. Glucuronate transport in via proton symport Repaglinide Acyl-Beta-D-Glucuronide (REP_GLCt2)
   H+ [extracellular space] + Repaglinide Acyl-Beta-D-Glucuronide [extracellular space] → H+ [cytosol] + Repaglinide Acyl-Beta-D-Glucuronide [cytosol]

351. beta-glucuronidase reaction product export Repaglinide (REPte)
   Repaglinide [cytosol] → Repaglinide [extracellular space]

352. riboflavin transport in via proton symport reversible (RIBFLVt2r)
   H+ [extracellular space] + Riboflavin [extracellular space] ⇌ H+ [cytosol] + Riboflavin [cytosol]
   Genes: SAG0055_RS121300

353. Glucuronate transport in via proton symport SKF 104557 Carbamyl Glucuronide (RPN_104557_CB_GLCt2)
   H+ [extracellular space] + SKF 104557 Carbamyl Glucuronide [extracellular space] → H+ [cytosol] + SKF 104557 Carbamyl Glucuronide [cytosol]

354. beta-glucuronidase reaction product export SKF 104557  (N-Despropyl Ropinirole) (RPN_104557te)
   SKF 104557 (N-Despropyl Ropinirole) [cytosol] → SKF 104557 (N-Despropyl Ropinirole) [extracellular space]

355. Glucuronate transport in via proton symport SKF 96990 Glucuronide (RPN_96990_GLCt2)
   H+ [extracellular space] + SKF 96990 Glucuronide [extracellular space] → H+ [cytosol] + SKF 96990 Glucuronide [cytosol]

356. beta-glucuronidase reaction product export SKF 96990 (RPN_96990te)
   SKF 96990 [cytosol] → SKF 96990 [extracellular space]

357. Glucuronate transport in via proton symport SKF 89124 Glucuronide (RPN_OH_GLCt2)
   H+ [extracellular space] + SKF 89124 Glucuronide [extracellular space] → H+ [cytosol] + SKF 89124 Glucuronide [cytosol]

358. beta-glucuronidase reaction product export Hydroxy Ropinirole (RPN_OHte)
   Hydroxy Ropinirole [cytosol] → Hydroxy Ropinirole [extracellular space]

359. Glucuronate transport in via proton symport rosuvastatin-glucuronide (RSVGLUCt2)
   H+ [extracellular space] + rosuvastatin-glucuronide [extracellular space] → H+ [cytosol] + rosuvastatin-glucuronide [cytosol]

360. beta-glucuronidase reaction product export rosuvastatin (RSVte)
   rosuvastatin [cytosol] → rosuvastatin [extracellular space]

361. Glucuronate transport in via proton symport R-6-Hydroxywarfarin Glucuronate (R_6OH_WARF_GLCt2)
   R-6-Hydroxywarfarin Glucuronate [extracellular space] + H+ [extracellular space] → R-6-Hydroxywarfarin Glucuronate [cytosol] + H+ [cytosol]

362. beta-glucuronidase reaction product export R-6-Hydroxywarfarin (R_6OH_WARFte)
   R-6-Hydroxywarfarin [cytosol] → R-6-Hydroxywarfarin [extracellular space]

363. Glucuronate transport in via proton symport R-7-Hydroxy Warfarin Glucuronate (R_7OH_WARF_GLCt2)
   R-7-Hydroxy Warfarin Glucuronate [extracellular space] + H+ [extracellular space] → R-7-Hydroxy Warfarin Glucuronate [cytosol] + H+ [cytosol]

364. beta-glucuronidase reaction product export R-7-Hydroxywarfarin (R_7OH_WARFte)
   R-7-Hydroxywarfarin [cytosol] → R-7-Hydroxywarfarin [extracellular space]

365. Glucuronate transport in via proton symport R-8-Hydroxywarfarin Glucuronate (R_8OH_WARF_GLCt2)
   R-8-Hydroxywarfarin Glucuronate [extracellular space] + H+ [extracellular space] → R-8-Hydroxywarfarin Glucuronate [cytosol] + H+ [cytosol]

366. beta-glucuronidase reaction product export R-8-Hydroxywarfarin (R_8OH_WARFte)
   R-8-Hydroxywarfarin [cytosol] → R-8-Hydroxywarfarin [extracellular space]

367. salicin transport via PEP:Pyr PTS (SALCpts)
   Phosphoenolpyruvate [cytosol] + Salicin [extracellular space] → Pyruvate [cytosol] + Salicin 6-phosphate [cytosol]
   Genes: (SAG0055_RS115440 or SAG0055_RS119745) and unknown gene and (SAG0055_RS119745 or SAG0055_RS115440) and (SAG0055_RS119745 or SAG0055_RS115440) and SAG0055_RS119595

368. D sorbitol transport via PEPPyr PTS (SBTpts)
   Phosphoenolpyruvate [cytosol] + D-glucitol [extracellular space] → Pyruvate [cytosol] + D-Sorbitol 6-phosphate [cytosol]
   Genes: SAG0055_RS119595 and unknown genes

369. beta-glucuronidase reaction product export Sb-611855 (Intermediate Of M3) (SB_611855te)
   Sb-611855 (Intermediate Of M3) [cytosol] → Sb-611855 (Intermediate Of M3) [extracellular space]

370. beta-glucuronidase reaction product export Sb_Y (Intermediate Of M4) (SB_Yte)
   Sb_Y (Intermediate Of M4) [cytosol] → Sb_Y (Intermediate Of M4) [extracellular space]

371. Glucuronate transport in via proton symport SCH 488128 (SCH_488128t2)
   H+ [extracellular space] + SCH 488128 [extracellular space] → H+ [cytosol] + SCH 488128 [cytosol]

372. Glucuronate transport in via proton symport SCH 57871 Glucuronide (SCH_57871_GLCt2)
   H+ [extracellular space] + SCH 57871 Glucuronide [extracellular space] → H+ [cytosol] + SCH 57871 Glucuronide [cytosol]

373. beta-glucuronidase reaction product export SCH 57871 (SCH_57871te)
   SCH 57871 [cytosol] → SCH 57871 [extracellular space]

374. L-serine reversible transport via proton symport (SERt2r)
   H+ [extracellular space] + L-serine [extracellular space] ⇌ H+ [cytosol] + L-serine [cytosol]

375. Glucuronate transport in via proton symport Nw 1689 Acyl Glucuronide (SFND_1689_GLCt2)
   H+ [extracellular space] + Nw 1689 Acyl Glucuronide [extracellular space] → H+ [cytosol] + Nw 1689 Acyl Glucuronide [cytosol]

376. beta-glucuronidase reaction product export Nw 1689 (N-Dealkylated Safinamide) (SFND_1689te)
   Nw 1689 (N-Dealkylated Safinamide) [cytosol] → Nw 1689 (N-Dealkylated Safinamide) [extracellular space]

377. Glucuronate transport in via proton symport Sulfathiazole Glucuronide (SFTZ_GLCt2)
   H+ [extracellular space] + Sulfathiazole Glucuronide [extracellular space] → H+ [cytosol] + Sulfathiazole Glucuronide [cytosol]

378. beta-glucuronidase reaction product export Sulfathiazole (SFTZte)
   Sulfathiazole [cytosol] → Sulfathiazole [extracellular space]

379. Glucuronate transport in via proton symport simvastatin-acyl-glucuronide (SIMVGLUCt2)
   H+ [extracellular space] + simvastatin-acyl-glucuronide [extracellular space] → H+ [cytosol] + simvastatin-acyl-glucuronide [cytosol]

380. Glucuronate transport in via proton symport 2-Sulfamoylacetylphenol Glucuronide (SMAP_GLCt2)
   H+ [extracellular space] + 2-Sulfamoylacetylphenol Glucuronide [extracellular space] → H+ [cytosol] + 2-Sulfamoylacetylphenol Glucuronide [cytosol]

381. beta-glucuronidase reaction product export 2-Sulfamoylacetylphenol (SMAPte)
   2-Sulfamoylacetylphenol [cytosol] → 2-Sulfamoylacetylphenol [extracellular space]

382. beta-glucuronidase reaction product export simvastatin dihydroxy acid form (SMVACIDte)
   simvastatin dihydroxy acid form [cytosol] → simvastatin dihydroxy acid form [extracellular space]

383. Glucuronate transport in via proton symport SN38 glucuronide (SN38Gt2)
   H+ [extracellular space] + SN38 glucuronide [extracellular space] → H+ [cytosol] + SN38 glucuronide [cytosol]

384. beta-glucuronidase reaction product export SN-38 (active metabolite of irinotecan) (SN38te)
   SN-38 [cytosol] → SN-38 [extracellular space]

385. sulfate transport in via proton symport (SO4t2)
   H+ [extracellular space] + sulfate [extracellular space] ⇌ H+ [cytosol] + sulfate [cytosol]

386. spermidine transport via ABC system (SPMDabc), EC 3.6.3.31
   ATP [cytosol] + H2O [cytosol] + Spermidine [extracellular space] → ADP [cytosol] + H+ [cytosol] + phosphate [cytosol] + Spermidine [cytosol]
   Genes: unknown genes and SAG0055_RS118445 and SAG0055_RS118455 and SAG0055_RS118460 and SAG0055_RS118450 and unknown gene

387. Glucuronate transport in via proton symport Sulfinpyrazone Glucuronide (SPZ_GLCt2)
   H+ [extracellular space] + Sulfinpyrazone Glucuronide [extracellular space] → H+ [cytosol] + Sulfinpyrazone Glucuronide [cytosol]

388. Glucuronate transport in via proton symport Sulfinpyrazone Sulfone Glucuronide (SPZ_SFN_GLCt2)
   H+ [extracellular space] + Sulfinpyrazone Sulfone Glucuronide [extracellular space] → H+ [cytosol] + Sulfinpyrazone Sulfone Glucuronide [cytosol]

389. beta-glucuronidase reaction product export Sulfinpyrazone Sulfone (SPZ_SFNte)
   Sulfinpyrazone Sulfone [cytosol] → Sulfinpyrazone Sulfone [extracellular space]

390. beta-glucuronidase reaction product export Sulfinpyrazone (SPZte)
   Sulfinpyrazone [cytosol] → Sulfinpyrazone [extracellular space]

391. Glucuronate transport in via proton symport Sitagliptin M3 (Ether Glucuronide Conjugate Of A Hydroxylated Derivative) (STG_M3t2)
   H+ [extracellular space] + Sitagliptin M3 (Ether Glucuronide Conjugate Of A Hydroxylated Derivative) [extracellular space] → H+ [cytosol] + Sitagliptin M3 (Ether Glucuronide Conjugate Of A Hydroxylated Derivative) [cytosol]

392. Glucuronate transport in via proton symport Sitagliptin M4 (N-Carbomyl Glucuronide Conjugate) (STG_M4t2)
   H+ [extracellular space] + Sitagliptin M4 (N-Carbomyl Glucuronide Conjugate) [extracellular space] → H+ [cytosol] + Sitagliptin M4 (N-Carbomyl Glucuronide Conjugate) [cytosol]

393. beta-glucuronidase reaction product export Sitagliptin (STGte)
   Sitagliptin [cytosol] → Sitagliptin [extracellular space]

394. Succinate transport via diffusion (SUCCt)
   Succinate [cytosol] ⇌ Succinate [extracellular space]

395. sucrose transport via PEP:Pyr PTS (SUCpts), EC 2.7.1.69
   Phosphoenolpyruvate [cytosol] + Sucrose [extracellular space] → Pyruvate [cytosol] + Sucrose 6-phosphate [cytosol]
   Genes: SAG0055_RS119595 and SAG0055_RS113970 and unknown gene and SAG0055_RS113970

396. Glucuronate transport in via proton symport S-4-Hydroxywarfarin Glucuronate (S_4OH_WARF_GLCt2)
   S-4-Hydroxywarfarin Glucuronate [extracellular space] + H+ [extracellular space] → S-4-Hydroxywarfarin Glucuronate [cytosol] + H+ [cytosol]

397. beta-glucuronidase reaction product export S-4-Hydroxywarfarin (S_4OH_WARFte)
   S-4-Hydroxywarfarin [cytosol] → S-4-Hydroxywarfarin [extracellular space]

398. Glucuronate transport in via proton symport S-6-Hydroxywarfarin Glucuronate (S_6OH_WARF_GLCt2)
   S-6-Hydroxywarfarin Glucuronate [extracellular space] + H+ [extracellular space] → S-6-Hydroxywarfarin Glucuronate [cytosol] + H+ [cytosol]

399. beta-glucuronidase reaction product export S-6-Hydroxywarfarin (S_6OH_WARFte)
   S-6-Hydroxywarfarin [cytosol] → S-6-Hydroxywarfarin [extracellular space]

400. Glucuronate transport in via proton symport N-(2-Methyl-3-Chlorophenyl)-Anthranilic Acid (TATt2)
   H+ [extracellular space] + N-(2-Methyl-3-Chlorophenyl)-Anthranilic Acid [extracellular space] → H+ [cytosol] + N-(2-Methyl-3-Chlorophenyl)-Anthranilic Acid [cytosol]

401. Glucuronate transport in via proton symport Troglitazone Glucuronide (TGZ_GLCt2)
   H+ [extracellular space] + Troglitazone Glucuronide [extracellular space] → H+ [cytosol] + Troglitazone Glucuronide [cytosol]

402. beta-glucuronidase reaction product export Troglitazone (TGZte)
   Troglitazone [cytosol] → Troglitazone [extracellular space]

403. thiamine transport via ABC system (THMabc)
   ATP [cytosol] + H2O [cytosol] + Thiamin [extracellular space] → ADP [cytosol] + H+ [cytosol] + phosphate [cytosol] + Thiamin [cytosol]
   Genes: 1105255.3.524.peg

404. L-threonine reversible transport via proton symport (THRt2r)
   H+ [extracellular space] + L-threonine [extracellular space] ⇌ H+ [cytosol] + L-threonine [cytosol]

405. beta-glucuronidase reaction product export thiomethyl-sulphoxide-conjugate-acetaminophen (THSACMPte)
   thiomethyl-sulphoxide-conjugate-acetaminophen [cytosol] → thiomethyl-sulphoxide-conjugate-acetaminophen [extracellular space]

406. beta-glucuronidase reaction product export Tolfenamic Acid 1A (TLF_A_1Ate)
   Tolfenamic Acid 1A [cytosol] → Tolfenamic Acid 1A [extracellular space]

407. beta-glucuronidase reaction product export Tolfenamic Acid 1B (TLF_A_1Bte)
   Tolfenamic Acid 1B [cytosol] → Tolfenamic Acid 1B [extracellular space]

408. beta-glucuronidase reaction product export Tolfenamic Acid 1X (TLF_A_1Xte)
   Tolfenamic Acid 1X [cytosol] → Tolfenamic Acid 1X [extracellular space]

409. beta-glucuronidase reaction product export Tolfenamic Acid 2A (TLF_A_2Ate)
   Tolfenamic Acid 2A [cytosol] → Tolfenamic Acid 2A [extracellular space]

410. beta-glucuronidase reaction product export Tolfenamic Acid 2 (TLF_A_2te)
   Tolfenamic Acid 2 [cytosol] → Tolfenamic Acid 2 [extracellular space]

411. beta-glucuronidase reaction product export Tolfenamic Acid 3 (TLF_A_3te)
   Tolfenamic Acid 3 [cytosol] → Tolfenamic Acid 3 [extracellular space]

412. beta-glucuronidase reaction product export Tolfenamic Acid 4 (TLF_A_4te)
   Tolfenamic Acid 4 [cytosol] → Tolfenamic Acid 4 [extracellular space]

413. Glucuronate transport in via proton symport N-(2-Hydroxymethyl-3-Chlorophenyl)-Anthranilic Acid (TLF_A_M1t2)
   H+ [extracellular space] + N-(2-Hydroxymethyl-3-Chlorophenyl)-Anthranilic Acid [extracellular space] → H+ [cytosol] + N-(2-Hydroxymethyl-3-Chlorophenyl)-Anthranilic Acid [cytosol]

414. Glucuronate transport in via proton symport N-(2-Hydroxymethyl-3-Chloro-4-Hydroxyphenyl)-Anthranilic Acid (TLF_A_M2t2)
   H+ [extracellular space] + N-(2-Hydroxymethyl-3-Chloro-4-Hydroxyphenyl)-Anthranilic Acid [extracellular space] → H+ [cytosol] + N-(2-Hydroxymethyl-3-Chloro-4-Hydroxyphenyl)-Anthranilic Acid [cytosol]

415. Glucuronate transport in via proton symport N-(2-Formyl-3-Chlorophenyl) Anthranilic Acid (TLF_A_M3t2)
   H+ [extracellular space] + N-(2-Formyl-3-Chlorophenyl) Anthranilic Acid [extracellular space] → H+ [cytosol] + N-(2-Formyl-3-Chlorophenyl) Anthranilic Acid [cytosol]

416. Glucuronate transport in via proton symport Tolfenamic Acid M4A (TLF_A_M4At2)
   H+ [extracellular space] + Tolfenamic Acid M4A [extracellular space] → H+ [cytosol] + Tolfenamic Acid M4A [cytosol]

417. Glucuronate transport in via proton symport N-(2-Methyl-3- Chloro-4-Hydroxyphenyl)-Anthranilic Acid (TLF_A_M4t2)
   H+ [extracellular space] + N-(2-Methyl-3- Chloro-4-Hydroxyphenyl)-Anthranilic Acid [extracellular space] → H+ [cytosol] + N-(2-Methyl-3- Chloro-4-Hydroxyphenyl)-Anthranilic Acid [cytosol]

418. Glucuronate transport in via proton symport Tolfenamic Acid M5A (TLF_A_M5At2)
   H+ [extracellular space] + Tolfenamic Acid M5A [extracellular space] → H+ [cytosol] + Tolfenamic Acid M5A [cytosol]

419. Glucuronate transport in via proton symport Tolfenamic Acid M5B (TLF_A_M5Bt2)
   H+ [extracellular space] + Tolfenamic Acid M5B [extracellular space] → H+ [cytosol] + Tolfenamic Acid M5B [cytosol]

420. Glucuronate transport in via proton symport N-(2-Carboxy-3-Chlorophenyl)-Anthranilic Acid (TLF_A_M6t2)
   H+ [extracellular space] + N-(2-Carboxy-3-Chlorophenyl)-Anthranilic Acid [extracellular space] → H+ [cytosol] + N-(2-Carboxy-3-Chlorophenyl)-Anthranilic Acid [cytosol]

421. Glucuronate transport in via proton symport N-(2-Methyl-3-Chloro-4-Metoxyphenyl)-Anthranilic Acid (TLF_A_M9t2)
   H+ [extracellular space] + N-(2-Methyl-3-Chloro-4-Metoxyphenyl)-Anthranilic Acid [extracellular space] → H+ [cytosol] + N-(2-Methyl-3-Chloro-4-Metoxyphenyl)-Anthranilic Acid [cytosol]

422. beta-glucuronidase reaction product export Tolfenamic Acid (TLF_Ate)
   Tolfenamic Acid [cytosol] → Tolfenamic Acid [extracellular space]

423. Glucuronate transport in via proton symport Telmisartan Glucuronide (TLMS_GLCt2)
   H+ [extracellular space] + Telmisartan Glucuronide [extracellular space] → H+ [cytosol] + Telmisartan Glucuronide [cytosol]

424. beta-glucuronidase reaction product export Telmisartan (TLMSte)
   Telmisartan [cytosol] → Telmisartan [extracellular space]

425. beta-glucuronidase reaction product export thiomethyl-conjugate-acetaminophen (TMACMPte)
   thiomethyl-conjugate-acetaminophen [cytosol] → thiomethyl-conjugate-acetaminophen [extracellular space]

426. Glucuronate transport in via proton symport Tolcapone N-Acetyl Amino Glucuronide (TOLCP_AC_GLCt2)
   H+ [extracellular space] + Tolcapone N-Acetyl Amino Glucuronide [extracellular space] → H+ [cytosol] + Tolcapone N-Acetyl Amino Glucuronide [cytosol]

427. beta-glucuronidase reaction product export Tolcapone N-Acetyl Amino Metabolite (TOLCP_ACte)
   Tolcapone N-Acetyl Amino Metabolite [cytosol] → Tolcapone N-Acetyl Amino Metabolite [extracellular space]

428. Glucuronate transport in via proton symport Tolcapone Amine Glucuronide (TOLCP_AM_GLCt2)
   H+ [extracellular space] + Tolcapone Amine Glucuronide [extracellular space] → H+ [cytosol] + Tolcapone Amine Glucuronide [cytosol]

429. beta-glucuronidase reaction product export Tolcapone Amine Derivative (TOLCP_AMte)
   Tolcapone Amine Derivative [cytosol] → Tolcapone Amine Derivative [extracellular space]

430. Glucuronate transport in via proton symport Tolcapone 3-Beta-D-Glucuronide (TOLCP_GLCt2)
   H+ [extracellular space] + Tolcapone 3-Beta-D-Glucuronide [extracellular space] → H+ [cytosol] + Tolcapone 3-Beta-D-Glucuronide [cytosol]

431. beta-glucuronidase reaction product export Tolcapone?è (TOLCPte)
   Tolcapone [cytosol] → Tolcapone [extracellular space]

432. beta-glucuronidase reaction product export Tempol Hydroxylamine (TPNOHte)
   Tempol Hydroxylamine [cytosol] → Tempol Hydroxylamine [extracellular space]

433. Glucuronate transport in via proton symport Tempol 1-O-Glucuronide And 4-O-Glucoside (TPNO_1GLC_4Gt2)
   H+ [extracellular space] + Tempol 1-O-Glucuronide And 4-O-Glucoside [extracellular space] → H+ [cytosol] + Tempol 1-O-Glucuronide And 4-O-Glucoside [cytosol]

434. Glucuronate transport in via proton symport Tempol 4-O-Glucuronide (TPNO_4GLCt2)
   H+ [extracellular space] + Tempol 4-O-Glucuronide [extracellular space] → H+ [cytosol] + Tempol 4-O-Glucuronide [cytosol]

435. beta-glucuronidase reaction product export Tempol 4-O-Glucoside (TPNO_4Gte)
   Tempol 4-O-Glucoside [cytosol] → Tempol 4-O-Glucoside [extracellular space]

436. trehalose transport via PEP:Pyr PTS (TREpts), EC 2.7.1.69
   Phosphoenolpyruvate [cytosol] + Trehalose [extracellular space] → Pyruvate [cytosol] + alpha,alpha-Trehalose 6-phosphate [cytosol]
   Genes: SAG0055_RS119595 and unknown genes

437. L-tryptophan reversible transport via proton symport (TRPt2r)
   H+ [extracellular space] + L-tryptophan [extracellular space] ⇌ H+ [cytosol] + L-tryptophan [cytosol]

438. Glucuronate transport in via proton symport thiomethyl-sulphoxide-acetaminophen-glucuronide (TSACMGLUCt2)
   H+ [extracellular space] + thiomethyl-sulphoxide-acetaminophen-glucuronide [extracellular space] → H+ [cytosol] + thiomethyl-sulphoxide-acetaminophen-glucuronide [cytosol]

439. L-tyrosine reversible transport via proton symport (TYRt2r)
   H+ [extracellular space] + L-tyrosine [extracellular space] ⇌ H+ [cytosol] + L-tyrosine [cytosol]

440. uracil transport in via proton symport (URAt2)
   H+ [extracellular space] + uracil [extracellular space] → H+ [cytosol] + uracil [cytosol]
   Genes: WP_000174081.1 or SAG0055_RS118610

441. L-valine transport via ABC system (VALabc)
   ATP [cytosol] + H2O [cytosol] + L-valine [extracellular space] → ADP [cytosol] + H+ [cytosol] + phosphate [cytosol] + L-valine [cytosol]
   Genes: 1105255.3.1587_24.peg or 1105255.3.1588_25.peg or 1105255.3.1589_26.peg or 1105255.3.1590_23.peg or 1105255.3.1591_22.peg

442. L-Valine Transport via Diffusion (Extracellular to Cytosol) (VALtec)
   L-valine [extracellular space] ⇌ L-valine [cytosol]
   Genes: 1105255.3.672_29.peg

443. L valine transport in via proton symport (VALt2)
   H+ [extracellular space] + L-valine [extracellular space] → H+ [cytosol] + L-valine [cytosol]
   Genes: SAG0055_RS114225 or SAG0055_RS121945

444. L-Valine Transport in via Sodium Symport (VALt4)
   Sodium [extracellular space] + L-valine [extracellular space] → Sodium [cytosol] + L-valine [cytosol]
   Genes: 1105255.3.1642_27.peg

445. xanthine transport in via proton symport (XANt2)
   H+ [extracellular space] + Xanthine [extracellular space] → H+ [cytosol] + Xanthine [cytosol]
   Genes: 1105255.3.791.peg

446. Major Facilitator(MFS) TCDB:2.A.1.14.6 (r2137)
   Chloride [extracellular space] ⇌ Chloride [cytosol]
   Genes: SAG0055_RS117080 or SAG0055_RS118815

447. Transport of 1,4-Dihydroxy-2-naphthoate, hypothetical reaction (tDHNA)
   1,4-Dihydroxy-2-naphthoate [extracellular space] ⇌ 1,4-Dihydroxy-2-naphthoate [cytosol]

448. cadmium transport out via antiport, reversible (CD2t6r)
   Cadmium [cytosol] + H+ [extracellular space] + potassium [extracellular space] ⇌ Cadmium [extracellular space] + H+ [cytosol] + potassium [cytosol]
   Genes: SAG0055_RS119860

449. potassium transport via uniport reversible (facilitated diffusion) (Kt1r)
   potassium [extracellular space] ⇌ potassium [cytosol]

450. potassium proton antiporter irreversible (Kt3)
   H+ [extracellular space] + potassium [cytosol] → H+ [cytosol] + potassium [extracellular space]
   Genes: (SAG0055_RS114255 or SAG0055_RS114440) or (SAG0055_RS114250 or SAG0055_RS114445)

451. Zinc transport out via antiport (ZN2t4)
   H+ [extracellular space] + potassium [extracellular space] + Zinc [cytosol] ⇌ H+ [cytosol] + potassium [cytosol] + Zinc [extracellular space]
   Genes: SAG0055_RS119860

452. zinc transport via ABC system (ZNabc), EC 3.6.3.5
   ATP [cytosol] + H2O [cytosol] + Zinc [extracellular space] → ADP [cytosol] + H+ [cytosol] + phosphate [cytosol] + Zinc [cytosol]
   Genes: SAG0055_RS112085 and unknown gene and SAG0055_RS112080

453. Copper transport via ABC system (Cuabc), EC 3.6.3.4
   ATP [cytosol] + Cu2+ [extracellular space] + H2O [cytosol] → ADP [cytosol] + Cu2+ [cytosol] + H+ [cytosol] + phosphate [cytosol]
   Genes: SAG0055_RS111935

454. Copper export via ATPase (Cut1), EC 3.6.3, 3.6.3.4
   ATP [cytosol] + Cu2+ [cytosol] + H2O [cytosol] → ADP [cytosol] + Cu2+ [extracellular space] + H+ [cytosol] + phosphate [cytosol]
   Genes: SAG0055_RS111935

455. Glucuronate transport in via proton symport Hesperetin 3-O-Glucuronide (Aglycone Of Hesperidin) (HST_3_GLCt2)
   H+ [extracellular space] + Hesperetin 3-O-Glucuronide (Aglycone Of Hesperidin) [extracellular space] → H+ [cytosol] + Hesperetin 3-O-Glucuronide (Aglycone Of Hesperidin) [cytosol]

456. beta-glucuronidase reaction product export Hesperetin 3-O-Glucuronide (Aglycone Of Hesperidin) (HST_3_GLCte)
   Hesperetin 3-O-Glucuronide (Aglycone Of Hesperidin) [cytosol] → Hesperetin 3-O-Glucuronide (Aglycone Of Hesperidin) [extracellular space]

457. Glucuronate transport in via proton symport Hesperetin 7-O-Glucuronide (Aglycone Of Hesperidin) (HST_7_GLCt2)
   H+ [extracellular space] + Hesperetin 7-O-Glucuronide (Aglycone Of Hesperidin) [extracellular space] → H+ [cytosol] + Hesperetin 7-O-Glucuronide (Aglycone Of Hesperidin) [cytosol]

458. beta-glucuronidase reaction product export Hesperetin 7-O-Glucuronide (Aglycone Of Hesperidin) (HST_7_GLCte)
   Hesperetin 7-O-Glucuronide (Aglycone Of Hesperidin) [cytosol] → Hesperetin 7-O-Glucuronide (Aglycone Of Hesperidin) [extracellular space]

459. magnesium transport via ABC system (MG2abc), EC 3.6.3.2
   ATP [cytosol] + H2O [cytosol] + magnesium [extracellular space] → ADP [cytosol] + H+ [cytosol] + magnesium [cytosol] + phosphate [cytosol]

460. magnesium transport in/out via permease (no H+) (MGt5)
   magnesium [cytosol] ⇌ magnesium [extracellular space]
   Genes: (QOR44_RS04195 or WP_000812121.1) or (SAG0055_RS119340 or SAG0055_RS113900 or SAG0055_RS116630)

461. D-ribose transport out via ABC system (RIBABCte)
   ATP [cytosol] + H2O [cytosol] + D-ribose [cytosol] → ADP [cytosol] + H+ [cytosol] + phosphate [cytosol] + D-ribose [extracellular space]
   Genes: SAG0055_RS114525 and SAG0055_RS114530 and SAG0055_RS114520 and SAG0055_RS114535

462. D-ribose transport via ABC system (RIBabc), EC 3.6.3.17
   ATP [cytosol] + H2O [cytosol] + D-ribose [extracellular space] → ADP [cytosol] + H+ [cytosol] + phosphate [cytosol] + D-ribose [cytosol]
   Genes: SAG0055_RS114525 and SAG0055_RS114520 and SAG0055_RS114530 and SAG0055_RS114535

463. Glucuronate transport in via proton symport N-(2-Methyl-3-Chloro-5-Hydroxyphenyl)-Anthranilic Acid (TLF_A_M5t2)
   H+ [extracellular space] + N-(2-Methyl-3-Chloro-5-Hydroxyphenyl)-Anthranilic Acid [extracellular space] → H+ [cytosol] + N-(2-Methyl-3-Chloro-5-Hydroxyphenyl)-Anthranilic Acid [cytosol]

464. beta-glucuronidase reaction product export N-(2-Methyl-3-Chloro-5-Hydroxyphenyl)-Anthranilic Acid (TLF_A_M5te)
   N-(2-Methyl-3-Chloro-5-Hydroxyphenyl)-Anthranilic Acid [cytosol] → N-(2-Methyl-3-Chloro-5-Hydroxyphenyl)-Anthranilic Acid [extracellular space]